One subsystem of Lactobacillus reuteri strain 107j (Tjmoutinho/Lactobacillus), a genome-scale metabolic model of Limosilactobacillus reuteri: 18 reactions and 13 genes.
The model file names no subsystems; reactions are grouped by the subsystem or pathway that their identifiers have in BiGG, VMH, KEGG or MetaCyc, so a group may be only a fragment of its pathway.

reaction | equation | compartment | EC | gene rule | PMID
ATP:L-glutamate 5-phosphotransferase | ATP + L-Glutamate <-> ADP + L-Glutamyl 5-phosphate | cytosol | 2.7.2.11 | 1598_._332_._peg_._1066 | -
L-glutamate-5-semialdehyde:NADP+ 5-oxidoreductase (phosphorylating) | NADPH + H+ + L-Glutamyl 5-phosphate -> NADP + Phosphate + L-Glutamate5-semialdehyde | cytosol | 1.2.1.41 | 1598_._332_._peg_._1065 | -
L-glutamate 5-semialdehyde dehydratase (spontaneous) | L-Glutamate5-semialdehyde -> H2O + H+ + 1-Pyrroline-5-carboxylate | cytosol | - | - | -
L-Proline:NADP+ 5-oxidoreductase | NADP + L-Proline <-> NADPH + 2 H+ + 1-Pyrroline-5-carboxylate | cytosol | 1.5.1.2 | 1598_._332_._peg_._1064 or 1598_._332_._peg_._2389 | -
L-Proline:NAD+ 5-oxidoreductase | NAD + L-Proline <-> NADH + 2 H+ + 1-Pyrroline-5-carboxylate | cytosol | 1.5.1.2 | 1598_._332_._peg_._1064 or 1598_._332_._peg_._2389 | -
L-Ornithine:2-oxo-acid aminotransferase | L-Glutamate + L-Glutamate5-semialdehyde -> 2-Oxoglutarate + Ornithine | cytosol | 2.6.1.13 | - | -
L-ornithine carboxy-lyase (putrescine-forming) | Ornithine + H+ -> CO2 + Putrescine | cytosol | 4.1.1.17 | 1598_._332_._peg_._1313 | -
N2-Acetyl-L-ornithine amidohydrolase | H2O + N-Acetylornithine <-> Acetate + Ornithine | cytosol | 3.5.1.14, 3.5.1.16 | 1598_._332_._peg_._452 | -
Carbamoyl-phosphate:L-ornithine carbamoyltransferase | Ornithine + Carbamoylphosphate -> Phosphate + H+ + Citrulline | cytosol | 2.1.3.3 | 1598_._332_._peg_._2402 | -
Creatinine iminohydrolase | H2O + H+ + Creatinine <-> NH3 + N-Methylhydantoin | cytosol | 3.5.4.1, 3.5.4.21 | 1598_._332_._peg_._1885 | -
1-Pyrroline-4-hydroxy-2-carboxylate aminohydrolase (decyclizing) | NH3 + 2,5-Dioxopentanoate -> H2O + H+ + 1-Pyrroline-4-hydroxy-2-carboxylate | cytosol | 3.5.4.22 | 1598_._332_._peg_._1883 | -
gamma-glutamyl-gamma aminobutyric acid dehydrogenase | H2O + NADP + gamma-glutamyl-gamma-butyraldehyde -> NADPH + 2 H+ + gamma-Glutamyl-GABA | cytosol | 1.2.1.- | 1598_._332_._peg_._1307 | -
L-Arginine iminohydrolase | H2O + L-Arginine -> NH3 + Citrulline | cytosol | 3.5.3.6 | 1598_._332_._peg_._1117 or 1598_._332_._peg_._1117 | -
4-Guanidinobutanamide amidohydrolase | H2O + 4-Guanidinobutanamide -> NH3 + 4-Guanidinobutanoate | cytosol | 3.5.1.4 | 1598_._332_._peg_._1067 | -
4-Guanidinobutanoate amidinohydrolase | H2O + 4-Guanidinobutanoate <-> Urea + GABA | cytosol | 3.5.3.7 | 1598_._332_._peg_._1558 | -
4-aminobutanal:NAD+ 1-oxidoreductase | H2O + NAD + 4-Aminobutanal -> NADH + 2 H+ + GABA | cytosol | 1.2.1.-, 1.2.1.19, 1.2.1.3 | 1598_._332_._peg_._1307 | -
rxn05126 | H2O + NAD + gamma-glutamyl-gamma-butyraldehyde -> NADH + 2 H+ + gamma-Glutamyl-GABA | cytosol | 1.2.1.- | 1598_._332_._peg_._1307 | -
N2-succinyl-L-arginine iminohydrolase (decarboxylating) | 2 H2O + 2 H+ + N2-Succinyl-L-arginine -> CO2 + 2 NH3 + N2-Succinyl-L-ornithine | cytosol | 2.6.1.69, 3.5.3.23 | 1598_._332_._peg_._1117 | -

Genes: 1598_._332_._peg_._1066, 1598_._332_._peg_._1885, 1598_._332_._peg_._1313, 1598_._332_._peg_._1883, 1598_._332_._peg_._1307, 1598_._332_._peg_._1117, 1598_._332_._peg_._1067, 1598_._332_._peg_._1558, 1598_._332_._peg_._1064, 1598_._332_._peg_._2389, 1598_._332_._peg_._452, 1598_._332_._peg_._1065, 1598_._332_._peg_._2402

Subsystem: Arginine and proline metabolism